Psychrobacter_cryohalolentis_S28_bc23_testmultiplegenomes (TheMEMOLab/SalmonMicrobialGenomeAtlas_SMGA): Tryptophan metabolism
Organism: Psychrobacter cryohalolentis
9 reactions and 14 genes.

1. Acetyl Coenzyme A C-Acetyltransferase, EC 2.3.1.9
   2 Acetyl-CoA ⇌ Acetoacetyl-CoA + CoA  (cytosol)
   Genes: (Psychrobacter_cryohalolentis_S28_bc23__testmultiplegenomes.RAST.CDS.1039 or Psychrobacter_cryohalolentis_S28_bc23__testmultiplegenomes.RAST.CDS.1676 or Psychrobacter_cryohalolentis_S28_bc23__testmultiplegenomes.RAST.CDS.302 or Psychrobacter_cryohalolentis_S28_bc23__testmultiplegenomes.RAST.CDS.1384) or (Psychrobacter_cryohalolentis_S28_bc23__testmultiplegenomes.RAST.CDS.1676 or Psychrobacter_cryohalolentis_S28_bc23__testmultiplegenomes.RAST.CDS.302 or Psychrobacter_cryohalolentis_S28_bc23__testmultiplegenomes.RAST.CDS.1183 or Psychrobacter_cryohalolentis_S28_bc23__testmultiplegenomes.RAST.CDS.2404)

2. anthranilate synthase, EC 4.1.3.27
   chorismate + L-glutamine → anthranilate + L-glutamate + H+ + Pyruvate  (cytosol)
   Genes: (Psychrobacter_cryohalolentis_S28_bc23__testmultiplegenomes.RAST.CDS.2084 or Psychrobacter_cryohalolentis_S28_bc23__testmultiplegenomes.RAST.CDS.1559) and Psychrobacter_cryohalolentis_S28_bc23__testmultiplegenomes.RAST.CDS.2083

3. anthranilate phosphoribosyltransferase, EC 2.4.2.18
   anthranilate + 5-Phospho-alpha-D-ribose 1-diphosphate → Diphosphate + N-(5-Phospho-D-ribosyl)anthranilate  (cytosol)
   Genes: Psychrobacter_cryohalolentis_S28_bc23__testmultiplegenomes.RAST.CDS.1560

4. phosphoribosylanthranilate isomerase, EC 5.3.1.24
   N-(5-Phospho-D-ribosyl)anthranilate ⇌ 1-(2-Carboxyphenylamino)-1-deoxy-D-ribulose 5-phosphate  (cytosol)
   Genes: Psychrobacter_cryohalolentis_S28_bc23__testmultiplegenomes.RAST.CDS.511

5. indole-3-glycerol-phosphate synthase, EC 4.1.1.48
   1-(2-Carboxyphenylamino)-1-deoxy-D-ribulose 5-phosphate + H+ → C-(3-Indolyl)-glycerol 3-phosphate + CO2 + H2O  (cytosol)
   Genes: Psychrobacter_cryohalolentis_S28_bc23__testmultiplegenomes.RAST.CDS.1561

6. tryptophan synthase (indoleglycerol phosphate), EC 4.2.1.20
   C-(3-Indolyl)-glycerol 3-phosphate + L-serine → Glyceraldehyde 3-phosphate + H2O + L-tryptophan  (cytosol)
   Genes: Psychrobacter_cryohalolentis_S28_bc23__testmultiplegenomes.RAST.CDS.513 and Psychrobacter_cryohalolentis_S28_bc23__testmultiplegenomes.RAST.CDS.512

7. (1S,2R)-1-C-(indol-3-yl)glycerol 3-phosphate
   C-(3-Indolyl)-glycerol 3-phosphate ⇌ Glyceraldehyde 3-phosphate + Indole  (cytosol)
   Genes: Psychrobacter_cryohalolentis_S28_bc23__testmultiplegenomes.RAST.CDS.512 and Psychrobacter_cryohalolentis_S28_bc23__testmultiplegenomes.RAST.CDS.513

8. tryptophan synthase (indole), EC 4.2.1.122, 4.2.1.20
   Indole + L-serine → H2O + L-tryptophan  (cytosol)
   Genes: Psychrobacter_cryohalolentis_S28_bc23__testmultiplegenomes.RAST.CDS.512 and Psychrobacter_cryohalolentis_S28_bc23__testmultiplegenomes.RAST.CDS.513

9. anthranilate synthase 2, EC 4.1.3.27
   chorismate + Ammonium → anthranilate + H2O + H+ + Pyruvate  (cytosol)
   Genes: (Psychrobacter_cryohalolentis_S28_bc23__testmultiplegenomes.RAST.CDS.1559 or Psychrobacter_cryohalolentis_S28_bc23__testmultiplegenomes.RAST.CDS.2084) and Psychrobacter_cryohalolentis_S28_bc23__testmultiplegenomes.RAST.CDS.2083